Path2Models BMID000000142603: Pyrimidine metabolism
Organism: Cyanobium gracile (strain ATCC 27147 / PCC 6307)
37 reactions and 36 genes.
The model assigns no subsystems; reactions are grouped by the KEGG pathway of their KEGG reaction, so a group may be only a fragment of its pathway. Arrows are two-way because the pipeline did not curate directions.

- UDP + ADP ⇌ ATP + UMP(2-) in the intracellular. ATP:UMP phosphotransferase (EC 2.7.4.14, 2.7.4.22, 2.7.4.25, 2.7.4.4), encoded by Cyagr_0055 or Cyagr_1643.
- uracil + 5-phosphoribosyl diphosphate ⇌ diphosphate(3-) + UMP(2-) in the intracellular. UMP:diphosphate phospho-alpha-D-ribosyltransferase (EC 2.4.2.9), encoded by Cyagr_0528 or Cyagr_3149.
- orotate + 5-phosphoribosyl diphosphate ⇌ diphosphate(3-) + orotidine 5'-phosphate(3-) in the intracellular. Orotidine-5'-phosphate:diphosphate phospho-alpha-D-ribosyl-transferase (EC 2.4.2.10), encoded by Cyagr_2101 or Cyagr_3422.
- H(+) + orotidine 5'-phosphate(3-) ⇌ CO(2) + UMP(2-) in the intracellular. orotidine-5'-phosphate carboxy-lyase (UMP-forming) (EC 4.1.1.23), encoded by Cyagr_3102 or Cyagr_3422.
- H2O + UMP(2-) ⇌ uridine + phosphate in the intracellular. Uridine 5'-monophosphate phosphohydrolase (EC 3.1.3.1, 3.1.3.2, 3.1.3.25, 3.1.3.31, 3.1.3.5, 3.1.4.16), encoded by Cyagr_1240.
- H(+) + diphosphate(3-) + UMP(2-) ⇌ UTP (3-) + H2O in the intracellular. Uridine triphosphate pyrophosphohydrolase (EC 3.1.3.31, 3.1.4.1, 3.6.1.19, 3.6.1.23, 3.6.1.8, 3.6.1.9), encoded by Cyagr_2105 or Cyagr_2516.
- diphosphate(3-) + A 3'-phosphopolynucleotide ⇌ UTP (3-) + A 3'-phosphopolynucleotide in the intracellular. UTP:RNA uridylyltransferase (EC 2.7.7.48, 2.7.7.52, 2.7.7.6), encoded by Cyagr_1834 or Cyagr_3030 or Cyagr_3031 or Cyagr_3032 or Cyagr_3145.
- UDP + A 3'-phosphopolynucleotide ⇌ A 3'-phosphopolynucleotide + phosphate in the intracellular. polyribonucleotide:phosphate uridylyltransferase (EC 2.7.7.8), encoded by Cyagr_1428.
- A 3'-phosphopolynucleotide + CTP(3-) ⇌ diphosphate(3-) + A 3'-phosphopolynucleotide in the intracellular. CTP:RNA cytidylyltransferase (DNA-directed) (EC 2.7.7.48, 2.7.7.6), encoded by Cyagr_1834 or Cyagr_3030 or Cyagr_3031 or Cyagr_3032 or Cyagr_3145.
- CDP + A 3'-phosphopolynucleotide ⇌ A 3'-phosphopolynucleotide + phosphate in the intracellular. polyribonucleotide:phosphate cytidylyltransferase (EC 2.7.7.8), encoded by Cyagr_1428.
- diphosphate(3-) + DNA ⇌ dCTP(3-) + DNA in the intracellular. Deoxycytidine triphosphate:DNA deoxynucleotidyltransferase (DNA-directed) (EC 2.7.7.7), encoded by Cyagr_0422 or Cyagr_0442 or Cyagr_1119 or Cyagr_2279 or Cyagr_2297 or Cyagr_2391 or Cyagr_2920.
- H(+) + ATP + dCDP ⇌ dCTP(3-) + ADP in the intracellular. ATP:dCDP phosphotransferase (EC 2.7.4.6), encoded by Cyagr_2738.
- H(+) + H2O + dCTP(3-) ⇌ NH4(+) + dUTP(3-) in the intracellular. dCTP aminohydrolase (EC 3.5.4.13, 3.5.4.14), encoded by Cyagr_1733 or Cyagr_2055.
- H(+) + ATP + dUDP ⇌ dUTP(3-) + ADP in the intracellular. ATP:dUDP phosphotransferase (EC 2.7.4.6), encoded by Cyagr_2738.
- H2O + dUTP(3-) ⇌ H(+) + diphosphate(3-) + dUMP in the intracellular. dUTP nucleotidohydrolase (EC 3.6.1.19, 3.6.1.23), encoded by Cyagr_2105 or Cyagr_2516.
- H(+) + (6R)-5,10-methylenetetrahydrofolate + dUMP + NADPH ⇌ dTMP + NADP(+) + (6S)-5,6,7,8-tetrahydrofolate in the intracellular. 5,10-methylenetetrahydrofolate,NADPH:dUMP C-methyltransferase (EC 2.1.1.148), encoded by Cyagr_2015.
- dTDP + ADP ⇌ dTMP + ATP in the intracellular. ATP:dTMP phosphotransferase (EC 2.7.4.12, 2.7.4.9), encoded by Cyagr_2919.
- H2O + dTMP ⇌ thymidine + phosphate in the intracellular. Thymidylate 5'-phosphohydrolase (EC 3.1.3.35, 3.1.3.5), encoded by Cyagr_1240.
- dUDP + ADP ⇌ dUMP + ATP in the intracellular. ATP:dUMP phosphotransferase (EC 2.7.4.14, 2.7.4.22, 2.7.4.25, 2.7.4.4, 2.7.4.9, 2.7.4.-), encoded by Cyagr_2919.
- diphosphate(3-) + DNA ⇌ dTTP(3-) + DNA in the intracellular. deoxythymidine triphosphate:DNA deoxynucleotidyltransferase (DNA-directed) (EC 2.7.7.7), encoded by Cyagr_0422 or Cyagr_0442 or Cyagr_1119 or Cyagr_2279 or Cyagr_2297 or Cyagr_2391 or Cyagr_2920.
- H(+) + dTDP + ATP ⇌ dTTP(3-) + ADP in the intracellular. ATP:dTDP phosphotransferase (EC 2.7.4.6), encoded by Cyagr_2738.
- H(+) + H2O + CTP(3-) ⇌ UTP (3-) + NH4(+) in the intracellular. CTP aminohydrolase (EC 3.5.4.13), encoded by Cyagr_1733 or Cyagr_2055.
- 2 H(+) + CTP(3-) + ADP + phosphate ⇌ UTP (3-) + NH4(+) + ATP in the intracellular. UTP:ammonia ligase (ADP-forming) (EC 6.3.4.2), encoded by Cyagr_2528.
- H(+) + UDP + ATP ⇌ UTP (3-) + ADP in the intracellular. ATP:UDP phosphotransferase (EC 2.7.4.6), encoded by Cyagr_2738.
- 2 H(+) + CTP(3-) + ADP + L-glutamate + phosphate ⇌ UTP (3-) + H2O + ATP + L-glutamine zwitterion in the intracellular. UTP:L-glutamine amido-ligase (ADP-forming) (EC 6.3.4.2), encoded by Cyagr_2528.
- H2O + 2 ATP + L-glutamine zwitterion + bicarbonate ⇌ 2 H(+) + carbamoyl phosphate(2-) + 2 ADP + L-glutamate + phosphate in the intracellular. hydrogen-carbonate:L-glutamine amido-ligase (ADP-forming, carbamate-phosphorylating) (EC 6.3.5.5), encoded by Cyagr_0433 or Cyagr_0818.
- H(+) + N-carbamoyl-L-aspartate(2-) + phosphate ⇌ carbamoyl phosphate(2-) + L-aspartate(1-) in the intracellular. carbamoyl-phosphate:L-aspartate carbamoyltransferase (EC 2.1.3.2), encoded by Cyagr_1892.
- orotate + succinate(2-) ⇌ (S)-dihydroorotate + fumarate(2-) in the intracellular. (S)-dihydroorotate:fumarate oxidoreductase (EC 1.3.98.1), encoded by Cyagr_2760 or Cyagr_3414.
- H2O + (S)-dihydroorotate ⇌ H(+) + N-carbamoyl-L-aspartate(2-) in the intracellular. (S)-dihydroorotate amidohydrolase (EC 3.5.2.3), encoded by Cyagr_0064 or Cyagr_0350.
- orotate + a quinol ⇌ a quinone + (S)-dihydroorotate in the intracellular. (S)-dihydroorotate:quinone oxidoreductase (EC 1.3.5.2), encoded by Cyagr_2760 or Cyagr_3414.
- H(+) + NADH(2-) + orotate ⇌ (S)-dihydroorotate + NAD(+) in the intracellular. (S)-dihydroorotate:NAD+ oxidoreductase (EC 1.3.1.14, 1.3.3.2, 1.3.99.11), encoded by Cyagr_2760 or Cyagr_3414.
- H(+) + CDP + ATP ⇌ CTP(3-) + ADP in the intracellular. ATP:CDP phosphotransferase (EC 2.7.4.3, 2.7.4.6), encoded by Cyagr_2738.
- CDP + ADP ⇌ ATP + CMP in the intracellular. ATP:CMP phosphotransferase (EC 2.7.4.14, 2.7.4.25, 2.7.4.3), encoded by Cyagr_1643.
- H2O + CMP ⇌ cytidine + phosphate in the intracellular. Cytidine-5'-monophosphate phosphohydrolase (EC 3.1.3.1, 3.1.3.2, 3.1.3.5), encoded by Cyagr_1240.
- dCDP + ADP ⇌ dCMP(2-) + ATP in the intracellular. ATP:dCMP phosphotransferase (EC 2.7.4.14, 2.7.4.25, 2.7.4.-), encoded by Cyagr_1643.
- H2O + dCMP(2-) ⇌ 2'-deoxycytidine + phosphate in the intracellular. 2'-Deoxycytidine 5'-monophosphate phosphohydrolase (EC 3.1.3.-, 3.1.3.5), encoded by Cyagr_1240.
- H2O + dCDP ⇌ H(+) + dCMP(2-) + phosphate in the intracellular. dCDP nucleotidohydrolase (EC 3.6.1.12, 3.6.1.15, 3.6.1.19, 3.6.1.6, 3.6.1.9), encoded by Cyagr_1643.